Penicillin and cephalosporin biosynthesis in Acidovorax avenae (strain ATCC 19860 / DSM 7227 / JCM 20985 / NCPPB 1011)
Subsystem of Path2Models BMID000000141860, a genome-scale metabolic model of Acidovorax avenae (strain ATCC 19860 / DSM 7227 / JCM 20985 / NCPPB 1011). It holds 3 reactions and 6 genes.
The model assigns no subsystems; reactions are grouped by the KEGG pathway of their KEGG reaction, so a group may be only a fragment of its pathway. Arrows are two-way because the pipeline did not curate directions.

reaction | equation | compartment | EC | gene rule | PMID
MNXR56509_i: Penicillin amidohydrolase | H2O + penicillin ⇌ 6-aminopenicillanic acid zwitterion + fatty acid anion | intracellular | 3.5.1.11 | ACAV_RS10880 | -
MNXR60099_i: Penicillin hydrolase | H2O + penicillin ⇌ penicilloic acid | intracellular | 3.5.2.6 | ACAV_RS01045 or ACAV_RS01050 or bla or ACAV_RS20210 | -
MNXR60098_i: Acyl-CoA:isopenicillin N N-acyltransferase | CoA + L-2-aminoadipate + penicillin ⇌ isopenicillin N(1-) + H2O + acyl-CoA | intracellular | 2.3.1.164 | ACAV_RS17025 | -

Genes: ACAV_RS10880, ACAV_RS01045, ACAV_RS01050, bla, ACAV_RS20210, ACAV_RS17025